De Novo Triacylglycerol Biosynthesis TG(20:5(5Z,8Z,11Z,14Z,17Z)/22:1(13Z)/24:1(15Z)) (SMP0068210, PW069220)

Organism: Mus musculus
Category: Metabolite Pathway / Metabolic

Description
A triglyceride (TG, triacylglycerol, TAG, or triacylglyceride) is an ester derived from glycerol and three fatty acids. Triglycerides are the main constituents of body fat in humans and other animals, as well as vegetable fat. They are also present in the blood to enable the bidirectional transference of adipose fat and blood glucose from the liver, and are a major component of human skin oils (Wikipedia). De novo biosynthesis of triglycerides is also known as the phosphatidic acid pathway, and it is mainly associated with the liver and adipose tissue. All membrane-localized enzymes are coloured dark green in the image. First, dihydroxyacetone phosphate (or glycerone phosphate) from glycolysis is used by the cytosolic enzyme glycerol-3-phosphate dehydrogenase [NAD(+)] to synthesize sn-glycerol 3-phosphate. Second, the mitochondrial outer membrane enzyme glycerol-3-phosphate acyltransferase esterifies an acyl-group to the sn-1 position of sn-glycerol 3-phosphate to form 1-acyl-sn-glycerol 3-phosphate (lysophosphatidic acid or LPA). The next three steps are localized to the endoplasmic reticulum membrane. The enzyme 1-acyl-sn-glycerol-3-phosphate acyltransferase converts LPA into phosphatidic acid (1,2-diacyl-sn-glycerol 3-phosphate) by esterifying an acyl-group to the sn-2 position of the glycerol backbone. Next, magnesium-dependent phosphatidate phosphatase catalyzes the conversion of phosphatidic acid into diacylglycerol. Last, the enzyme diacylglycerol O-acyltransferase synthesizes triacylglycerol from diacylglycerol and a fatty acyl-CoA.

Proteins
Diacylglycerol O-acyltransferase 1 (Dgat1, Q9Z2A7); Glycerol-3-phosphate acyltransferase 1, mitochondrial (Gpam, Q61586); Phosphatidate phosphatase LPIN1 (Lpin1, Q91ZP3); 1-acyl-sn-glycerol-3-phosphate acyltransferase beta (Agpat2, Q8K3K7); Glycerol-3-phosphate dehydrogenase [NAD(+)], cytoplasmic (Gpd1, P13707)

Metabolites
Coenzyme A; DG(20:5(5Z,8Z,11Z,14Z,17Z)/22:1(13Z)/0:0); Dihydroxyacetone phosphate; Eicosapentaenoyl-CoA; Erucoyl-CoA; Glycerol 3-phosphate; Hydrogen Ion; LPA(20:5(5Z,8Z,11Z,14Z,17Z)/0:0); NAD; NADH; Nervonoyl-CoA; PA(20:5(5Z,8Z,11Z,14Z,17Z)/22:1(13Z)); Phosphate; TG(20:5(5Z,8Z,11Z,14Z,17Z)/22:1(13Z)/24:1(15Z)); Water

Steps
1. NADH + Dihydroxyacetone phosphate + Hydrogen Ion => NAD + Glycerol 3-phosphate; catalyst: Glycerol-3-phosphate dehydrogenase [NAD(+)], cytoplasmic (Gpd1)
2. Eicosapentaenoyl-CoA + Glycerol 3-phosphate => Coenzyme A + LPA(20:5(5Z,8Z,11Z,14Z,17Z)/0:0); catalyst: Glycerol-3-phosphate acyltransferase 1, mitochondrial (Gpam)
3. Transport: LPA(20:5(5Z,8Z,11Z,14Z,17Z)/0:0) [Mitochondrial Outer Membrane] => LPA(20:5(5Z,8Z,11Z,14Z,17Z)/0:0) [Endoplasmic Reticulum Membrane]
4. LPA(20:5(5Z,8Z,11Z,14Z,17Z)/0:0) + Erucoyl-CoA => Coenzyme A + PA(20:5(5Z,8Z,11Z,14Z,17Z)/22:1(13Z)); catalyst: 1-acyl-sn-glycerol-3-phosphate acyltransferase beta (Agpat2)
5. Water + PA(20:5(5Z,8Z,11Z,14Z,17Z)/22:1(13Z)) => DG(20:5(5Z,8Z,11Z,14Z,17Z)/22:1(13Z)/0:0) + Phosphate; catalyst: Phosphatidate phosphatase LPIN1 (Lpin1)
6. Nervonoyl-CoA + DG(20:5(5Z,8Z,11Z,14Z,17Z)/22:1(13Z)/0:0) => Coenzyme A + TG(20:5(5Z,8Z,11Z,14Z,17Z)/22:1(13Z)/24:1(15Z)); catalyst: Diacylglycerol O-acyltransferase 1 (Dgat1)

Linked pathways
Glycolysis via Dihydroxyacetone phosphate

References
PMID 8944226, PMID 3027100, PMID 3755721, PMID 3015943, PMID 11792863, PMID 11138012, PMID 16141072